# Two-component system - Helicobacter pylori 83
KEGG pathway hpx02020
Organism: Helicobacter pylori 83 (Prokaryotes > Bacteria > Campylobacterota > Helicobacter)
Derived from the reference map by orthology, which does not show that the pathway is active here.
Class: Environmental Information Processing > Signal transduction

Two-component signal transduction systems enable bacteria to sense, respond, and adapt to changes in their environment or in their intracellular state. Each two-component system consists of a sensor protein-histidine kinase (HK) and a response regulator (RR). In the prototypical two-component pathway, the sensor HK phosphorylates its own conserved His residue in response to a signal(s) in the environment. Subsequently, the phosphoryl group of HK is transferred onto a specific Asp residue on the RR. The activated RR can then effect changes in cellular physiology, often by regulating gene expression. Two-component pathways thus often enable cells to sense and respond to stimuli by inducing changes in transcription.

Interactions and regulation (reference wiring, genes placed by orthology):
- Key: -> activation, -| inhibition, => induced expression, =| repressed expression, --- binding, -+- dissociation, ..> indirect effect, -/- lost interaction, ... state change.
- Acetoacetate is linked to HMPREF0462_0298 [atoS] (relation type not given)
- the complex of HMPREF0462_1076 [cheA] + HMPREF0462_0134 [mcp]/HMPREF0462_0154 [mcp]/HMPREF0462_0158 [mcp] + HMPREF0462_1077 [cheW] -> cheY; HMPREF0462_0797 [cheV]/HMPREF0462_0020 [cheV]/HMPREF0462_1075 [cheV] (phosphorylation)

Genes:
- HMPREF0462_0489: peptidase Do [K04771; EC 3.4.21.107]
- czcA (HMPREF0462_1342): heavy metal efflux pump, CzcA family [K07787]
- HMPREF0462_0812: flagellin A [K02406]
- flaB (HMPREF0462_0169): flagellin B [K02406]
- fliA (HMPREF0462_0474): flagellar biosynthesis sigma factor [K02405]
- HMPREF0462_0592: flagellar motor protein MotA [K02556]
- dnaA (HMPREF0462_1526): chromosomal replication initiator protein DnaA [K02313]
- csrA (HMPREF0462_1422): carbon storage regulator [K03563]
- glnA (HMPREF0462_0909): glutamine synthetase, type I [K01915; EC 6.3.1.2]
- HMPREF0462_0298: ATPase/histidine kinase/DNA gyrase B/HSP90 domain protein [K07710; EC 2.7.13.3]
- HMPREF0462_0754: putative TIGR00366 family protein [K02106]
- HMPREF0462_0751: acetyl-CoA C-acetyltransferase [K00626; EC 2.3.1.9]
- rpoN (HMPREF0462_0696): RNA polymerase sigma-54 factor [K03092]
- cybH (HMPREF0462_0778): Ni/Fe-hydrogenase, b-type cytochrome subunit [K03620]
- HMPREF0462_0134: methyl-accepting chemotaxis protein signaling domain protein [K03406]
- HMPREF0462_0154: methyl-accepting chemotaxis protein signaling domain protein [K03406]
- HMPREF0462_0158: methyl-accepting chemotaxis protein signaling domain protein [K03406]
- HMPREF0462_1077: CheW-like protein [K03408]
- HMPREF0462_1076: signal transducing histidine kinase, homodimeric domain protein [K03407; EC 2.7.13.3]
- cheY (HMPREF0462_0439): chemotaxis-like protein CheY [K03413]
- HMPREF0462_0797: CheW-like protein [K03415]
- HMPREF0462_0020: CheW-like protein [K03415]
- HMPREF0462_1075: CheW-like protein [K03415]
- petA (HMPREF0462_1574): ubiquinol-cytochrome c reductase, iron-sulfur subunit [K00411; EC 7.1.1.8]
- HMPREF0462_1575: Cytochrome b(C-terminal)/b6/petD [K00412]
- HMPREF0462_1576: cytochrome C [K00413]
- HMPREF0462_1241: cytochrome C-553 [K08738]
- ccoN (HMPREF0462_0198): cytochrome c oxidase, cbb3-type, subunit I [K00404; EC 7.1.1.9]
- ccoO (HMPREF0462_0199): cytochrome c oxidase, cbb3-type, subunit II [K00405]
- HMPREF0462_0200: cytochrome c oxidase, cbb3-type, CcoQ subunit [K00407]
- ccoP (HMPREF0462_0201): cytochrome c oxidase, cbb3-type, subunit III [K00406]
